Reactions with no subsystem in an organism or community that the file does not name (part 13 of 14)
Subsystem of pairedModel_6B07_Kbase.sbml_C1R06_Kbase (ashi198/FBA_analysis), a genome-scale metabolic model of an organism or community that the file does not name. It holds 1988 reactions.

1713. 3 indol 3 ylpyruvate ferredoxin oxidoreductase decarboxylating CoA indole acetylating (C1R06_Kbase.sbml_R_rxn07193_c0)
   CoA + Oxidizedferredoxin + Indolepyruvate <=> CO2 + Reducedferredoxin + S 2 Indol 3 ylacetyl CoA  (cytosol_0)
   Note: PROTEIN_ASSOCIATION:C1R06.fsa_assembly.RAST.CDS.2451

1714. Ferredoxin NADP plus oxidoreductase (C1R06_Kbase.sbml_R_rxn14159_c0)
   NADPH + 2 Oxidizedferredoxin => H plus + NADP + 2 Reducedferredoxin  (cytosol_0)
   Note: PROTEIN_ASSOCIATION:C1R06.fsa_assembly.RAST.CDS.3275

1715. Nicotinate nucleotide dimethylbenzimidazole phospho D ribosyltransferase (C1R06_Kbase.sbml_R_rxn02897_c0)
   Nicotinate ribonucleotide + Dimethylbenzimidazole => H plus + Niacin + alpha Ribazole 5 phosphate  (cytosol_0)
   Note: PROTEIN_ASSOCIATION:Unknown

1716. R04594 (C1R06_Kbase.sbml_R_rxn03150_c0)
   H2O + alpha Ribazole 5 phosphate => Phosphate + alpha Ribazole  (cytosol_0)
   Note: PROTEIN_ASSOCIATION:Unknown

1717. R05223 (C1R06_Kbase.sbml_R_rxn03538_c0)
   Adenosylcobinamide GDP + alpha Ribazole => H plus + GMP + Calomide  (cytosol_0)
   Note: PROTEIN_ASSOCIATION:Unknown

1718. glycerone phosphate phosphate lyase methylglyoxal forming (C1R06_Kbase.sbml_R_rxn00748_c0)
   Glycerone phosphate => Phosphate + 2 Oxopropanal  (cytosol_0)
   Note: PROTEIN_ASSOCIATION:C1R06.fsa_assembly.RAST.CDS.352

1719. Glycerone phosphate phosphohydrolase (C1R06_Kbase.sbml_R_rxn00743_c0)
   H2O + Glycerone phosphate => Phosphate + Glycerone  (cytosol_0)
   Note: PROTEIN_ASSOCIATION:(C1R06.fsa_assembly.RAST.CDS.3392 or C1R06.fsa_assembly.RAST.CDS.3256 or C1R06.fsa_assembly.RAST.CDS.542 or C1R06.fsa_assembly.RAST.CDS.578)

1720. D Glyceraldehyde NAD plus oxidoreductase (C1R06_Kbase.sbml_R_rxn01286_c0)
   H2O + NAD + D Glyceraldehyde => 2 H plus + NADH + Glycerate  (cytosol_0)
   Note: PROTEIN_ASSOCIATION:(C1R06.fsa_assembly.RAST.CDS.1702 or C1R06.fsa_assembly.RAST.CDS.2357 or C1R06.fsa_assembly.RAST.CDS.2922 or C1R06.fsa_assembly.RAST.CDS.1504 or C1R06.fsa_assembly.RAST.CDS.2120 or C1R06.fsa_assembly.RAST.CDS.1530 or C1R06.fsa_assembly.RAST.CDS.229 or C1R06.fsa_assembly.RAST.CDS.3074 or C1R06.fsa_assembly.RAST.CDS.3133)

1721. Glycolate oxidase (C1R06_Kbase.sbml_R_rxn08657_c0)
   2 Demethylmenaquinone 8 + Glycolate => 2 Demethylmenaquinol 8 + Glyoxalate  (cytosol_0)
   Note: PROTEIN_ASSOCIATION:(C1R06.fsa_assembly.RAST.CDS.2381 and C1R06.fsa_assembly.RAST.CDS.2380 and C1R06.fsa_assembly.RAST.CDS.2382)

1722. Succinyl CoA 2 3 4 5 tetrahydropyridine 2 6 dicarboxylate N succinyltransferase (C1R06_Kbase.sbml_R_rxn03031_c0)
   H2O + Succinyl CoA + tetrahydrodipicolinate => CoA + N Succinyl L 2 amino 6 oxopimelate  (cytosol_0)
   Note: PROTEIN_ASSOCIATION:C1R06.fsa_assembly.RAST.CDS.77

1723. 3 methylbutanoyl CoA enzyme N6 dihydrolipoyllysine S 3 methylbutanoyltransferase (C1R06_Kbase.sbml_R_rxn06586_c0)
   Dihydrolipoamide + Isovaleryl CoA <=> CoA + S 3 Methylbutanoyl dihydrolipoamide E  (cytosol_0)
   Note: PROTEIN_ASSOCIATION:C1R06.fsa_assembly.RAST.CDS.3917

1724. S 2 methylbutanoyl CoA enzyme N6 dihydrolipoyllysine S 2 methylbutanoyltransferase (C1R06_Kbase.sbml_R_rxn06335_c0)
   2 Methylbutyryl CoA + Dihydrolipoamide <=> CoA + S 2 Methylbutanoyl dihydrolipoamide E  (cytosol_0)
   Note: PROTEIN_ASSOCIATION:C1R06.fsa_assembly.RAST.CDS.3917

1725. 2 methylpropanoyl CoA enzyme N6 dihydrolipoyllysine S 2 methylpropanoyltransferase (C1R06_Kbase.sbml_R_rxn01925_c0)
   Dihydrolipoamide + Isobutyryl CoA <=> S 2 Methylpropionyl dihydrolipoamide + CoA  (cytosol_0)
   Note: PROTEIN_ASSOCIATION:C1R06.fsa_assembly.RAST.CDS.3917

1726. acetyl CoA enzyme N6 dihydrolipoyllysine S acetyltransferase (C1R06_Kbase.sbml_R_rxn01871_c0)
   CoA + S Acetyldihydrolipoamide => Acetyl CoA + Dihydrolipoamide  (cytosol_0)
   Note: PROTEIN_ASSOCIATION:C1R06.fsa_assembly.RAST.CDS.563

1727. S 3 Hydroxybutanoyl CoA 3 epimerase (C1R06_Kbase.sbml_R_rxn02345_c0)
   S 3 Hydroxybutyryl CoA <=> R 3 Hydroxybutanoyl CoA  (cytosol_0)
   Note: PROTEIN_ASSOCIATION:(C1R06.fsa_assembly.RAST.CDS.104 or C1R06.fsa_assembly.RAST.CDS.3057 or C1R06.fsa_assembly.RAST.CDS.244)

1728. isocitrate glyoxylate lyase succinate forming (C1R06_Kbase.sbml_R_rxn00336_c0)
   Isocitrate => Succinate + Glyoxalate  (cytosol_0)
   Note: PROTEIN_ASSOCIATION:(C1R06.fsa_assembly.RAST.CDS.606 or C1R06.fsa_assembly.RAST.CDS.610)

1729. 2 Phospho D glycerate 2 3 phosphomutase (C1R06_Kbase.sbml_R_rxn01106_c0)
   2 Phospho D glycerate <=> 3 Phosphoglycerate  (cytosol_0)
   Note: PROTEIN_ASSOCIATION:C1R06.fsa_assembly.RAST.CDS.1374

1730. ATP 3 phospho D glycerate 1 phosphotransferase (C1R06_Kbase.sbml_R_rxn01100_c0)
   ATP + 3 Phosphoglycerate <=> ADP + 1 3 Bisphospho D glycerate  (cytosol_0)
   Note: PROTEIN_ASSOCIATION:C1R06.fsa_assembly.RAST.CDS.1959

1731. 3 Phospho D glyceroyl phosphate phosphohydrolase (C1R06_Kbase.sbml_R_rxn01103_c0)
   H2O + 1 3 Bisphospho D glycerate => H plus + Phosphate + 3 Phosphoglycerate  (cytosol_0)
   Note: PROTEIN_ASSOCIATION:(C1R06.fsa_assembly.RAST.CDS.2156 or C1R06.fsa_assembly.RAST.CDS.2626)

1732. NADPH NAD plus oxidoreductase (C1R06_Kbase.sbml_R_rxn00083_c0)
   NADPH + NAD => NADP + NADH  (cytosol_0)
   Note: PROTEIN_ASSOCIATION:C1R06.fsa_assembly.RAST.CDS.2865

1733. ATP Sedoheptulose 7 phosphate 1 phosphotransferase (C1R06_Kbase.sbml_R_rxn01343_c0)
   ATP + Sedoheptulose7 phosphate => H plus + ADP + Sedoheptulose 1 7 bisphosphate  (cytosol_0)
   Note: PROTEIN_ASSOCIATION:C1R06.fsa_assembly.RAST.CDS.1402

1734. FACOAL160ISO (C1R06_Kbase.sbml_R_rxn05250_c0)
   ATP + CoA + fa6 => PPi + AMP + fa6coa  (cytosol_0)
   Note: PROTEIN_ASSOCIATION:(C1R06.fsa_assembly.RAST.CDS.252 or C1R06.fsa_assembly.RAST.CDS.238 or C1R06.fsa_assembly.RAST.CDS.338 or C1R06.fsa_assembly.RAST.CDS.2556 or C1R06.fsa_assembly.RAST.CDS.108)

1735. trans 4 Hydroxy L proline 2 epimerase (C1R06_Kbase.sbml_R_rxn02360_c0)
   trans 4 Hydroxy L proline <=> cis 4 Hydroxy D proline  (cytosol_0)
   Note: PROTEIN_ASSOCIATION:C1R06.fsa_assembly.RAST.CDS.2069

1736. ATP 2 deoxy 5 hydroxymethylcytidine 5 diphosphate phosphotransferase (C1R06_Kbase.sbml_R_rxn00107_c0)
   ATP + 2 Deoxy 5 hydroxymethylcytidine 5 diphosphate => ADP + 2 Deoxy 5 hydroxymethylcytidine 5 triphosphate  (cytosol_0)
   Note: PROTEIN_ASSOCIATION:C1R06.fsa_assembly.RAST.CDS.3613

1737. 2 Deoxycytidine 5 monophosphate phosphohydrolase (C1R06_Kbase.sbml_R_rxn01218_c0)
   H2O + dCMP => Phosphate + Deoxycytidine  (cytosol_0)
   Note: PROTEIN_ASSOCIATION:(C1R06.fsa_assembly.RAST.CDS.2798 or C1R06.fsa_assembly.RAST.CDS.1108 or (C1R06.fsa_assembly.RAST.CDS.3512 or C1R06.fsa_assembly.RAST.CDS.1108))

1738. 3R 3 Hydroxybutanoyl acyl carrier protein hydro lyase (C1R06_Kbase.sbml_R_rxn05334_c0)
   R 3 Hydroxyoctanoyl acyl carrier protein <=> H2O + 2E Octenoyl acp  (cytosol_0)
   Note: PROTEIN_ASSOCIATION:(C1R06.fsa_assembly.RAST.CDS.178 or C1R06.fsa_assembly.RAST.CDS.1119)

1739. 12 methyl 3 hydroxy tetra decanoyl ACP hydro lyase (C1R06_Kbase.sbml_R_rxn05377_c0)
   12 methyl 3 hydroxy tetra decanoyl ACP <=> H2O + 12 methyl trans tetra dec 2 enoyl ACP  (cytosol_0)
   Note: PROTEIN_ASSOCIATION:C1R06.fsa_assembly.RAST.CDS.178

1740. Lactose galactohydrolase (C1R06_Kbase.sbml_R_rxn00816_c0)
   H2O + LACT <=> D Glucose + Galactose  (cytosol_0)
   Note: PROTEIN_ASSOCIATION:C1R06.fsa_assembly.RAST.CDS.2748

1741. P1 P5 bis5 adenosylpentaphosphate nucleotidohydrolase ATP forming (C1R06_Kbase.sbml_R_rxn08137_c0)
   H2O + Bis5 adenosyl pentaphosphate <=> ATP + ADP  (cytosol_0)
   Note: PROTEIN_ASSOCIATION:C1R06.fsa_assembly.RAST.CDS.1247

1742. diphosphate phosphohydrolase (C1R06_Kbase.sbml_R_rxn00001_c0)
   PPi + H2O => H plus + 2 Phosphate  (cytosol_0)
   Note: PROTEIN_ASSOCIATION:C1R06.fsa_assembly.RAST.CDS.2468

1743. 8 methyl 3 hydroxy decanoyl ACP hydro lyase (C1R06_Kbase.sbml_R_rxn05369_c0)
   8 methyl 3 hydroxy decanoyl ACP <=> H2O + 8 methyl trans dec 2 enoyl ACP  (cytosol_0)
   Note: PROTEIN_ASSOCIATION:C1R06.fsa_assembly.RAST.CDS.178

1744. R01647 (C1R06_Kbase.sbml_R_rxn01203_c0)
   2 4 Dihydroxyhept 2 enedioate => Pyruvate + 4 Oxobutanoate  (cytosol_0)
   Note: PROTEIN_ASSOCIATION:C1R06.fsa_assembly.RAST.CDS.789

1745. Succinate semialdehyde NADP plus oxidoreductase (C1R06_Kbase.sbml_R_rxn00509_c0)
   H2O + NADP + 4 Oxobutanoate => 2 H plus + NADPH + Succinate  (cytosol_0)
   Note: PROTEIN_ASSOCIATION:(C1R06.fsa_assembly.RAST.CDS.3076 or C1R06.fsa_assembly.RAST.CDS.2364 or C1R06.fsa_assembly.RAST.CDS.1859 or C1R06.fsa_assembly.RAST.CDS.2230 or C1R06.fsa_assembly.RAST.CDS.756 or C1R06.fsa_assembly.RAST.CDS.3078 or C1R06.fsa_assembly.RAST.CDS.3077)

1746. diacylglycerol kinase n C14 1 (C1R06_Kbase.sbml_R_rxn08296_c0)
   ATP + 1 2 Diacyl sn glycerol ditetradec 7 enoyl => ADP + 1 2 ditetradec 7 enoyl sn glycerol 3 phosphate  (cytosol_0)
   Note: PROTEIN_ASSOCIATION:(C1R06.fsa_assembly.RAST.CDS.3298 or C1R06.fsa_assembly.RAST.CDS.2280)

1747. XTP pyrophosphohydrolase (C1R06_Kbase.sbml_R_rxn01962_c0)
   H2O + XTP => PPi + 2 H plus + XMP  (cytosol_0)
   Note: PROTEIN_ASSOCIATION:C1R06.fsa_assembly.RAST.CDS.1933

1748. Xanthosine 5 phosphate phosphohydrolase (C1R06_Kbase.sbml_R_rxn01961_c0)
   H2O + XMP => Phosphate + Xanthosine  (cytosol_0)
   Note: PROTEIN_ASSOCIATION:(C1R06.fsa_assembly.RAST.CDS.2798 or C1R06.fsa_assembly.RAST.CDS.1108 or (C1R06.fsa_assembly.RAST.CDS.1108 or C1R06.fsa_assembly.RAST.CDS.3512))

1749. anteisoheptadecanoyl Diacylglycerol kinase (C1R06_Kbase.sbml_R_rxn10254_c0)
   ATP + 1 2 Dianteisoheptadecanoyl sn glycerol <=> ADP + 1 2 dianteisoheptadecanoyl sn glycerol 3 phosphate  (cytosol_0)
   Note: PROTEIN_ASSOCIATION:(C1R06.fsa_assembly.RAST.CDS.2280 or C1R06.fsa_assembly.RAST.CDS.3298)

1750. Pyridoxamine 5 phosphate oxygen oxidoreductase deaminating (C1R06_Kbase.sbml_R_rxn00208_c0)
   H2O + O2 + Pyridoxamine phosphate => NH3 + H2O2 + Pyridoxal phosphate  (cytosol_0)
   Note: PROTEIN_ASSOCIATION:C1R06.fsa_assembly.RAST.CDS.64

1751. 5 methyl 3 hydroxy hexanoyl ACP hydro lyase (C1R06_Kbase.sbml_R_rxn05386_c0)
   5 methyl 3 hydroxy hexanoyl ACP <=> H2O + 5 methyl trans hex 2 enoyl ACP  (cytosol_0)
   Note: PROTEIN_ASSOCIATION:(C1R06.fsa_assembly.RAST.CDS.178 or C1R06.fsa_assembly.RAST.CDS.1119)

1752. glutarate semialdehyde NAD plus oxidoreductase (C1R06_Kbase.sbml_R_rxn01729_c0)
   H2O + NAD + 5 Oxopentanoate => 2 H plus + NADH + Glutarate  (cytosol_0)
   Note: PROTEIN_ASSOCIATION:(C1R06.fsa_assembly.RAST.CDS.2385 or C1R06.fsa_assembly.RAST.CDS.955)

1753. ATP shikimate 3 phosphotransferase (C1R06_Kbase.sbml_R_rxn01739_c0)
   ATP + Shikimate => H plus + ADP + 3 phosphoshikimate  (cytosol_0)
   Note: PROTEIN_ASSOCIATION:C1R06.fsa_assembly.RAST.CDS.2005

1754. guanosine 3 5 bisdiphosphate 3 diphosphohydrolase (C1R06_Kbase.sbml_R_rxn00242_c0)
   H2O + Guanosine 3 5 bisdiphosphate => PPi + GDP  (cytosol_0)
   Note: PROTEIN_ASSOCIATION:C1R06.fsa_assembly.RAST.CDS.3406

1755. 7 methyl 3 hydroxy octanoyl ACP hydro lyase (C1R06_Kbase.sbml_R_rxn05390_c0)
   7 methyl 3 hydroxy octanoyl ACP <=> H2O + 7 methyl trans oct 2 enoyl ACP  (cytosol_0)
   Note: PROTEIN_ASSOCIATION:(C1R06.fsa_assembly.RAST.CDS.178 or C1R06.fsa_assembly.RAST.CDS.1119)

1756. 1D myo Inositol 1 phosphate phosphohydrolase (C1R06_Kbase.sbml_R_rxn00881_c0)
   H2O + Inositol 1 phosphate => Phosphate + L Inositol  (cytosol_0)
   Note: PROTEIN_ASSOCIATION:C1R06.fsa_assembly.RAST.CDS.3624

1757. L Histidinol phosphate phosphohydrolase (C1R06_Kbase.sbml_R_rxn02160_c0)
   H2O + L histidinol phosphate => Phosphate + L Histidinol  (cytosol_0)
   Note: PROTEIN_ASSOCIATION:(C1R06.fsa_assembly.RAST.CDS.290 or C1R06.fsa_assembly.RAST.CDS.2490)

1758. ATP L selenomethione S adenosyltransferase (C1R06_Kbase.sbml_R_rxn03264_c0)
   ATP + H2O + Selenomethionine => PPi + H plus + Phosphate + Se Adenosylselenomethionine  (cytosol_0)
   Note: PROTEIN_ASSOCIATION:C1R06.fsa_assembly.RAST.CDS.1955

1759. 3R 3 Hydroxybutanoyl acyl carrier protein hydro lyase (C1R06_Kbase.sbml_R_rxn05329_c0)
   R 3 Hydroxybutanoyl acyl carrier protein <=> H2O + But 2 enoyl acyl carrier protein  (cytosol_0)
   Note: PROTEIN_ASSOCIATION:(C1R06.fsa_assembly.RAST.CDS.1119 or C1R06.fsa_assembly.RAST.CDS.178)

1760. 3 hydroxyacyl acyl carrier protein dehydratase n C4 0 (C1R06_Kbase.sbml_R_rxn07981_c0)
   R 3 Hydroxyacyl acyl carrier protein <=> H2O + But 2 enoyl acyl carrier protein  (cytosol_0)
   Note: PROTEIN_ASSOCIATION:C1R06.fsa_assembly.RAST.CDS.178

1761. methionyl aminopeptidase (C1R06_Kbase.sbml_R_rxn12638_c0)
   H2O + gly pro L => Glycine + L Proline  (cytosol_0)
   Note: PROTEIN_ASSOCIATION:(C1R06.fsa_assembly.RAST.CDS.1130 or C1R06.fsa_assembly.RAST.CDS.3662 or (C1R06.fsa_assembly.RAST.CDS.3952 or C1R06.fsa_assembly.RAST.CDS.3770) or C1R06.fsa_assembly.RAST.CDS.2761)

1762. FACOAL150anteiso (C1R06_Kbase.sbml_R_rxn05248_c0)
   ATP + CoA + fa4 => PPi + AMP + fa4coa  (cytosol_0)
   Note: PROTEIN_ASSOCIATION:(C1R06.fsa_assembly.RAST.CDS.252 or C1R06.fsa_assembly.RAST.CDS.238 or C1R06.fsa_assembly.RAST.CDS.338 or C1R06.fsa_assembly.RAST.CDS.2556 or C1R06.fsa_assembly.RAST.CDS.108)

1763. N Acetyl D glucosamineanhydrousN Acetylmuramyl tetrapeptide beta 1 4 N acetylglucosaminidase (C1R06_Kbase.sbml_R_rxn08078_c0)
   H2O + N Acetyl D glucosamineanhydrousN Acetylmuramyl tetrapeptide <=> N Acetyl D glucosamine + 1 6 anhydrous N Acetylmuramyl tetrapeptide  (cytosol_0)
   Note: PROTEIN_ASSOCIATION:C1R06.fsa_assembly.RAST.CDS.2850

1764. anhydrous N Acetylmuramyl tetrapeptide amidase (C1R06_Kbase.sbml_R_rxn08124_c0)
   H2O + 1 6 anhydrous N Acetylmuramyl tetrapeptide <=> L alanine D glutamate meso 2 6 diaminoheptanedioate D alanine + 1 6 anhydrous N Acetylmuramate  (cytosol_0)
   Note: PROTEIN_ASSOCIATION:(C1R06.fsa_assembly.RAST.CDS.3634 or C1R06.fsa_assembly.RAST.CDS.1408)

1765. UDP N acetylmuramate L alanyl gamma D glutamyl meso diaminopimelate D alanine ligase (C1R06_Kbase.sbml_R_rxn09360_c0)
   ATP + UDP MurNAc + L alanine D glutamate meso 2 6 diaminoheptanedioate D alanine => H plus + ADP + Phosphate + UDP N acetylmuramoyl L alanyl D gamma glutamyl meso 2 6 diaminopimelate D alanine  (cytosol_0)
   Note: PROTEIN_ASSOCIATION:C1R06.fsa_assembly.RAST.CDS.2466

1766. N Acetyl D glucosamineanhydrousN Acetylmuramyl tetrapeptide amidase periplasm (C1R06_Kbase.sbml_R_rxn08076_c0)
   H2O + N Acetyl D glucosamineanhydrousN Acetylmuramyl tetrapeptide <=> L alanine D glutamate meso 2 6 diaminoheptanedioate D alanine + N Acetyl D glucosamineanhydrousN Acetylmuramic acid  (cytosol_0)
   Note: PROTEIN_ASSOCIATION:(C1R06.fsa_assembly.RAST.CDS.3634 or C1R06.fsa_assembly.RAST.CDS.1408)

1767. N Acetyl D glucosamineanhydrousN Acetylmuramyl tripeptide amidase periplasm (C1R06_Kbase.sbml_R_rxn08073_c0)
   H2O + N Acetyl D glucosamineanhydrousN Acetylmuramyl tripeptide <=> L alanine D glutamate meso 2 6 diaminoheptanedioate + N Acetyl D glucosamineanhydrousN Acetylmuramic acid  (cytosol_0)
   Note: PROTEIN_ASSOCIATION:(C1R06.fsa_assembly.RAST.CDS.3634 or C1R06.fsa_assembly.RAST.CDS.1408)

1768. anhydrous N Acetylmuramyl tripeptide amidase (C1R06_Kbase.sbml_R_rxn08123_c0)
   H2O + 1 6 anhydrous N Acetylmuramyl tripeptide <=> 1 6 anhydrous N Acetylmuramate + L alanine D glutamate meso 2 6 diaminoheptanedioate  (cytosol_0)
   Note: PROTEIN_ASSOCIATION:(C1R06.fsa_assembly.RAST.CDS.3634 or C1R06.fsa_assembly.RAST.CDS.1408)

1769. 1 6 anhydrous N Acetylmuramate kinase (C1R06_Kbase.sbml_R_rxn08136_c0)
   ATP + H2O + 1 6 anhydrous N Acetylmuramate => ADP + MurNAc 6 phosphate  (cytosol_0)
   Note: PROTEIN_ASSOCIATION:C1R06.fsa_assembly.RAST.CDS.3243

1770. GTP 7 8 8 9 dihydrolase diphosphate forming (C1R06_Kbase.sbml_R_rxn00300_c0)
   3 H2O + GTP => PPi + 3 H plus + Formate + 2 5 Diamino 6 5 phosphoribosylamino 4 pyrimidineone  (cytosol_0)
   Note: PROTEIN_ASSOCIATION:(C1R06.fsa_assembly.RAST.CDS.2029 or C1R06.fsa_assembly.RAST.CDS.2021)

1771. lactate oxidation (C1R06_Kbase.sbml_R_rxn08792_c0)
   Ubiquinone 8 + L Lactate => Pyruvate + Ubiquinol 8  (cytosol_0)
   Note: PROTEIN_ASSOCIATION:C1R06.fsa_assembly.RAST.CDS.3812

1772. sarcosine oxygen oxidoreductase demethylating (C1R06_Kbase.sbml_R_rxn00433_c0)
   H2O + O2 + Sarcosine => Glycine + H2O2 + Formaldehyde  (cytosol_0)
   Note: PROTEIN_ASSOCIATION:(((C1R06.fsa_assembly.RAST.CDS.2073 or C1R06.fsa_assembly.RAST.CDS.1786 or C1R06.fsa_assembly.RAST.CDS.1497) and (C1R06.fsa_assembly.RAST.CDS.2071 or C1R06.fsa_assembly.RAST.CDS.1784 or C1R06.fsa_assembly.RAST.CDS.1495)) or C1R06.fsa_assembly.RAST.CDS.1494 or (C1R06.fsa_assembly.RAST.CDS.1496 or C1R06.fsa_assembly.RAST.CDS.1785))

1773. 3R 3 Hydroxypalmitoyl acyl carrier protein hydro lyase (C1R06_Kbase.sbml_R_rxn05335_c0)
   HMA <=> H2O + 2E Tetradecenoyl acp  (cytosol_0)
   Note: PROTEIN_ASSOCIATION:C1R06.fsa_assembly.RAST.CDS.178

1774. isopentadecanoyl Diacylglycerol kinase (C1R06_Kbase.sbml_R_rxn10256_c0)
   ATP + 1 2 Diisopentadecanoyl sn glycerol <=> ADP + 1 2 diisopentadecanoyl sn glycerol 3 phosphate  (cytosol_0)
   Note: PROTEIN_ASSOCIATION:(C1R06.fsa_assembly.RAST.CDS.2280 or C1R06.fsa_assembly.RAST.CDS.3298)

1775. sn Glycero 3 phosphocholine glycerophosphohydrolase (C1R06_Kbase.sbml_R_rxn00758_c0)
   H2O + Glycerophosphocholine => H plus + Glycerol 3 phosphate + Choline  (cytosol_0)
   Note: PROTEIN_ASSOCIATION:C1R06.fsa_assembly.RAST.CDS.2488

1776. diacylglycerol kinase n C16 0 (C1R06_Kbase.sbml_R_rxn08297_c0)
   ATP + 1 2 Diacyl sn glycerol dihexadecanoyl => ADP + 1 2 dihexadecanoyl sn glycerol 3 phosphate  (cytosol_0)
   Note: PROTEIN_ASSOCIATION:(C1R06.fsa_assembly.RAST.CDS.2280 or C1R06.fsa_assembly.RAST.CDS.3298)

1777. Undecaprenyl diphospho N acetylmuramoyl N acetylglucosamine (C1R06_Kbase.sbml_R_rxn03406_c0)
   ATP + NH3 + Undecaprenyl diphospho N acetylmuramoyl N acetylglucosamine L alanyl D glutamyl L lysyl D alanyl D alanine => H plus + ADP + Phosphate + Undecaprenyl diphospho N acetylmuramoyl N acetylglucosamine L alanyl D glutaminyl L lysyl D alanyl D alanine  (cytosol_0)
   Note: PROTEIN_ASSOCIATION:C1R06.fsa_assembly.RAST.CDS.1367

1778. 5 aminolevulinate hydro lyase adding 5 aminolevulinate and cyclizing porphobilinogen forming (C1R06_Kbase.sbml_R_rxn00029_c0)
   2 5 Aminolevulinate => H plus + 2 H2O + Porphobilinogen  (cytosol_0)
   Note: PROTEIN_ASSOCIATION:C1R06.fsa_assembly.RAST.CDS.929

1779. porphobilinogen 4 2 carboxyethyl 3 carboxymethylpyrrol 2 ylmethyltransferase hydrolysing (C1R06_Kbase.sbml_R_rxn00060_c0)
   H2O + 4 Porphobilinogen => 4 NH3 + Hydroxymethylbilane  (cytosol_0)
   Note: PROTEIN_ASSOCIATION:C1R06.fsa_assembly.RAST.CDS.3521

1780. Hydroxymethylbilane hydro lyasecyclizing (C1R06_Kbase.sbml_R_rxn02264_c0)
   Hydroxymethylbilane <=> H2O + UroporphyrinogenIII  (cytosol_0)
   Note: PROTEIN_ASSOCIATION:C1R06.fsa_assembly.RAST.CDS.3520

1781. R tartrate hydro lyase oxaloacetate forming (C1R06_Kbase.sbml_R_rxn00245_c0)
   Tartrate => H2O + Oxaloacetate  (cytosol_0)
   Note: PROTEIN_ASSOCIATION:(C1R06.fsa_assembly.RAST.CDS.3092 or C1R06.fsa_assembly.RAST.CDS.3093)

1782. 11 methyl 3 hydroxy dodecanoyl ACP hydro lyase (C1R06_Kbase.sbml_R_rxn05398_c0)
   11 methyl 3 hydroxy dodecanoyl ACP <=> H2O + 11 methyl trans dodec 2 enoyl ACP  (cytosol_0)
   Note: PROTEIN_ASSOCIATION:(C1R06.fsa_assembly.RAST.CDS.178 or C1R06.fsa_assembly.RAST.CDS.1119)

1783. 6 methyl 3 hydroxy octanoyl ACP hydro lyase (C1R06_Kbase.sbml_R_rxn05365_c0)
   6 methyl 3 hydroxy octanoyl ACP <=> H2O + 6 methyl trans oct 2 enoyl ACP  (cytosol_0)
   Note: PROTEIN_ASSOCIATION:C1R06.fsa_assembly.RAST.CDS.178

1784. propanoyl CoA NADP plus 2 oxidoreductase (C1R06_Kbase.sbml_R_rxn00668_c0)
   NADPH + Acrylyl CoA <=> NADP + Propionyl CoA  (cytosol_0)
   Note: PROTEIN_ASSOCIATION:(C1R06.fsa_assembly.RAST.CDS.858 or C1R06.fsa_assembly.RAST.CDS.2400)

1785. propanoyl CoA phosphate propanoyltransferase (C1R06_Kbase.sbml_R_rxn00670_c0)
   Phosphate + Propionyl CoA <=> CoA + Propionyl phosphate  (cytosol_0)
   Note: PROTEIN_ASSOCIATION:(C1R06.fsa_assembly.RAST.CDS.374 or C1R06.fsa_assembly.RAST.CDS.3922)

1786. 2 Methyl 3 oxopropanoate NAD plus oxidoreductase CoA propanoylating (C1R06_Kbase.sbml_R_rxn00671_c0)
   CoA + NAD + 3 Oxo 2 methylpropanoate <=> CO2 + NADH + Propionyl CoA  (cytosol_0)
   Note: PROTEIN_ASSOCIATION:C1R06.fsa_assembly.RAST.CDS.816

1787. 3 hydroxyacyl acyl carrier protein dehydratase n C12 1 (C1R06_Kbase.sbml_R_rxn07976_c0)
   R 3 hydroxy cis dodec 5 enoyl acyl carrier protein <=> H2O + trans 3 cis 5 dodecenoyl acyl carrier protein  (cytosol_0)
   Note: PROTEIN_ASSOCIATION:(C1R06.fsa_assembly.RAST.CDS.178 or C1R06.fsa_assembly.RAST.CDS.1119)

1788. ATP GDP phosphotransferase (C1R06_Kbase.sbml_R_rxn00237_c0)
   ATP + GDP <=> ADP + GTP  (cytosol_0)
   Note: PROTEIN_ASSOCIATION:C1R06.fsa_assembly.RAST.CDS.3613

1789. Adenosine 5 monophosphate phosphohydrolase (C1R06_Kbase.sbml_R_rxn00132_c0)
   H2O + AMP => Phosphate + Adenosine  (cytosol_0)
   Note: PROTEIN_ASSOCIATION:(C1R06.fsa_assembly.RAST.CDS.2798 or C1R06.fsa_assembly.RAST.CDS.1108 or C1R06.fsa_assembly.RAST.CDS.3508)

1790. 3 hydroxyacyl acyl carrier protein dehydratase n C18 1 (C1R06_Kbase.sbml_R_rxn07980_c0)
   R 3 hydroxy cis vacc 11 enoyl acyl carrier protein <=> H2O + trans 3 cis 11 vacceoyl acyl carrier protein  (cytosol_0)
   Note: PROTEIN_ASSOCIATION:C1R06.fsa_assembly.RAST.CDS.178

1791. superoxide superoxide oxidoreductase (C1R06_Kbase.sbml_R_rxn00206_c0)
   O2 + H2O2 => 2 H plus + 2 O2  (cytosol_0)
   Note: PROTEIN_ASSOCIATION:C1R06.fsa_assembly.RAST.CDS.3505

1792. 14 methyl 3 hydroxy hexa decanoyl ACP hydro lyase (C1R06_Kbase.sbml_R_rxn05381_c0)
   14 methyl 3 hydroxy hexa decanoyl ACP <=> H2O + 14 methyl trans hexa dec 2 enoyl ACP  (cytosol_0)
   Note: PROTEIN_ASSOCIATION:(C1R06.fsa_assembly.RAST.CDS.178 or C1R06.fsa_assembly.RAST.CDS.1119)

1793. GTP 7 8 8 9 dihydrolase (C1R06_Kbase.sbml_R_rxn00299_c0)
   H2O + GTP => H plus + Formate + 7 8 Dihydroneopterin 3 triphosphate  (cytosol_0)
   Note: PROTEIN_ASSOCIATION:(C1R06.fsa_assembly.RAST.CDS.741 or C1R06.fsa_assembly.RAST.CDS.299)

1794. 2 Amino 4 hydroxy 6 erythro 1 2 3 trihydroxypropyl dihydropteridine triphosphate phosphohydrolase alkaline optimum (C1R06_Kbase.sbml_R_rxn03167_c0)
   3 H2O + 7 8 Dihydroneopterin 3 triphosphate => 3 H plus + 3 Phosphate + Dihydroneopterin  (cytosol_0)
   Note: PROTEIN_ASSOCIATION:(C1R06.fsa_assembly.RAST.CDS.578 or C1R06.fsa_assembly.RAST.CDS.542 or C1R06.fsa_assembly.RAST.CDS.3256 or C1R06.fsa_assembly.RAST.CDS.3392)

1795. 2 amino 4 hydroxy 6 D erythro 1 2 3 trihydroxypropyl 7 8 dihydropteridine glycolaldehyde lyase (C1R06_Kbase.sbml_R_rxn02504_c0)
   Dihydroneopterin <=> Glycolaldehyde + 6 hydroxymethyl dihydropterin  (cytosol_0)
   Note: PROTEIN_ASSOCIATION:C1R06.fsa_assembly.RAST.CDS.1240

1796. ATP 2 amino 4 hydroxy 6 hydroxymethyl 7 8 dihydropteridine 6 pyrophosphotransferase (C1R06_Kbase.sbml_R_rxn02503_c0)
   ATP + 6 hydroxymethyl dihydropterin => 2 Amino 4 hydroxy 6 hydroxymethyl 7 8 dihydropteridinediphosphate + H plus + AMP  (cytosol_0)
   Note: PROTEIN_ASSOCIATION:(C1R06.fsa_assembly.RAST.CDS.3202 or C1R06.fsa_assembly.RAST.CDS.1241)

1797. Choline sulfate sulfohydrolase (C1R06_Kbase.sbml_R_rxn00756_c0)
   H2O + Choline sulfate => H plus + Sulfate + Choline  (cytosol_0)
   Note: PROTEIN_ASSOCIATION:C1R06.fsa_assembly.RAST.CDS.2084

1798. Sulfate adenyltransferase (C1R06_Kbase.sbml_R_rxn09240_c0)
   ATP + H2O + GTP + Sulfate => PPi + H plus + Phosphate + GDP + APS  (cytosol_0)
   Note: PROTEIN_ASSOCIATION:((C1R06.fsa_assembly.RAST.CDS.1636 or C1R06.fsa_assembly.RAST.CDS.538) and (C1R06.fsa_assembly.RAST.CDS.537 or C1R06.fsa_assembly.RAST.CDS.1635))

1799. ATP adenylylsulfate 3 phosphotransferase (C1R06_Kbase.sbml_R_rxn00361_c0)
   ATP + APS => H plus + ADP + 3 phosphoadenylylsulfate  (cytosol_0)
   Note: PROTEIN_ASSOCIATION:C1R06.fsa_assembly.RAST.CDS.538

1800. AMP sulfite acceptor oxidoreductase adenosine 5 phosphosulfate forming (C1R06_Kbase.sbml_R_rxn11934_c0)
   FADH2 + APS => 2 H plus + AMP + FAD + Sulfite  (cytosol_0)
   Note: PROTEIN_ASSOCIATION:(C1R06.fsa_assembly.RAST.CDS.4121 and C1R06.fsa_assembly.RAST.CDS.4120)

1801. ATP sulfate adenylyltransferase (C1R06_Kbase.sbml_R_rxn00379_c0)
   ATP + Sulfate => PPi + APS  (cytosol_0)
   Note: PROTEIN_ASSOCIATION:((C1R06.fsa_assembly.RAST.CDS.537 or C1R06.fsa_assembly.RAST.CDS.1635) or (C1R06.fsa_assembly.RAST.CDS.1636 or C1R06.fsa_assembly.RAST.CDS.538))

1802. 3 4 Dihydroxyphenylacetate oxygen 2 3 oxidoreductase decyclizing (C1R06_Kbase.sbml_R_rxn02366_c0)
   O2 + Homoprotocatechuate => H plus + 5 Carboxymethyl 2 hydroxymuconic semialdehyde  (cytosol_0)
   Note: PROTEIN_ASSOCIATION:C1R06.fsa_assembly.RAST.CDS.2448

1803. 5 carboxymethyl 2 hydroxymuconic semialdehyde NAD plus oxidoreductase (C1R06_Kbase.sbml_R_rxn03055_c0)
   H2O + NAD + 5 Carboxymethyl 2 hydroxymuconic semialdehyde => 2 H plus + NADH + 5 Carboxymethyl 2 hydroxymuconate  (cytosol_0)
   Note: PROTEIN_ASSOCIATION:C1R06.fsa_assembly.RAST.CDS.786

1804. 5 Carboxymethyl 2 hydroxymuconate delta2 delta4 2 oxo delta3 isomerase (C1R06_Kbase.sbml_R_rxn03040_c0)
   5 Carboxymethyl 2 hydroxymuconate <=> 5 Carboxy 2 oxohept 3 enedioate  (cytosol_0)
   Note: PROTEIN_ASSOCIATION:C1R06.fsa_assembly.RAST.CDS.785

1805. aldehyde dehydrogenase aminoacetaldehyde NAD (C1R06_Kbase.sbml_R_rxn05735_c0)
   H2O + NAD + Aminoacetaldehyde => 2 H plus + Glycine + NADH  (cytosol_0)
   Note: PROTEIN_ASSOCIATION:(C1R06.fsa_assembly.RAST.CDS.3133 or C1R06.fsa_assembly.RAST.CDS.3074 or C1R06.fsa_assembly.RAST.CDS.229 or C1R06.fsa_assembly.RAST.CDS.1504 or C1R06.fsa_assembly.RAST.CDS.2922 or C1R06.fsa_assembly.RAST.CDS.2357 or C1R06.fsa_assembly.RAST.CDS.1530 or C1R06.fsa_assembly.RAST.CDS.2120 or C1R06.fsa_assembly.RAST.CDS.1702)

1806. ATP 4 amino 5 hydroxymethyl 2 methylpyrimidine 5 phosphotransferase (C1R06_Kbase.sbml_R_rxn02484_c0)
   ATP + Toxopyrimidine => H plus + ADP + 4 Amino 5 phosphomethyl 2 methylpyrimidine  (cytosol_0)
   Note: PROTEIN_ASSOCIATION:C1R06.fsa_assembly.RAST.CDS.3401

1807. R04175 (C1R06_Kbase.sbml_R_rxn02916_c0)
   2 Oxo 6 aminocaproate => H plus + H2O + delta1 Piperideine 2 carboxylate  (cytosol_0)
   Note: PROTEIN_ASSOCIATION:Unknown

1808. Cytidine 5 monophosphate phosphohydrolase (C1R06_Kbase.sbml_R_rxn00363_c0)
   CMP + H2O => Phosphate + Cytidine  (cytosol_0)
   Note: PROTEIN_ASSOCIATION:(C1R06.fsa_assembly.RAST.CDS.2798 or C1R06.fsa_assembly.RAST.CDS.1108 or (C1R06.fsa_assembly.RAST.CDS.1108 or C1R06.fsa_assembly.RAST.CDS.3512))

1809. RXN0 6979c (C1R06_Kbase.sbml_R_rxn12643_c0)
   H2O + Ala Leu => L Alanine + L Leucine  (cytosol_0)
   Note: PROTEIN_ASSOCIATION:(C1R06.fsa_assembly.RAST.CDS.1130 or C1R06.fsa_assembly.RAST.CDS.3662 or (C1R06.fsa_assembly.RAST.CDS.3952 or C1R06.fsa_assembly.RAST.CDS.3770) or C1R06.fsa_assembly.RAST.CDS.2761)

1810. ATP L homoserine O phosphotransferase (C1R06_Kbase.sbml_R_rxn01300_c0)
   ATP + L Homoserine => H plus + ADP + O Phospho L homoserine  (cytosol_0)
   Note: PROTEIN_ASSOCIATION:(C1R06.fsa_assembly.RAST.CDS.2213 or C1R06.fsa_assembly.RAST.CDS.4150 or C1R06.fsa_assembly.RAST.CDS.2696)

1811. O phospho L homoserine phosphate lyase adding waterL threonine forming (C1R06_Kbase.sbml_R_rxn01069_c0)
   H2O + O Phospho L homoserine => Phosphate + L Threonine  (cytosol_0)
   Note: PROTEIN_ASSOCIATION:C1R06.fsa_assembly.RAST.CDS.35

1812. D Galactonate hydro lyase (C1R06_Kbase.sbml_R_rxn02173_c0)
   D Galactonate => H2O + 2 Dehydro 3 deoxy D galactonate  (cytosol_0)
   Note: PROTEIN_ASSOCIATION:C1R06.fsa_assembly.RAST.CDS.3469

1813. R04336 (C1R06_Kbase.sbml_R_rxn03012_c0)
   L 2 Amino 6 oxopimelate => H plus + H2O + tetrahydrodipicolinate  (cytosol_0)
   Note: PROTEIN_ASSOCIATION:Unknown

1814. 1D myo Inositol 3 phosphate phosphohydrolase (C1R06_Kbase.sbml_R_rxn00883_c0)
   H2O + Inositol 3 phosphate => Phosphate + L Inositol  (cytosol_0)
   Note: PROTEIN_ASSOCIATION:C1R06.fsa_assembly.RAST.CDS.3624

1815. 15 methyl 3 hydroxy hexa decanoyl ACP hydro lyase (C1R06_Kbase.sbml_R_rxn05406_c0)
   15 methyl 3 hydroxy hexa decanoyl ACP <=> H2O + 15 methyl trans hexa dec 2 enoyl ACP  (cytosol_0)
   Note: PROTEIN_ASSOCIATION:(C1R06.fsa_assembly.RAST.CDS.178 or C1R06.fsa_assembly.RAST.CDS.1119)

1816. FACOAL170anteiso (C1R06_Kbase.sbml_R_rxn05251_c0)
   ATP + CoA + fa12 => PPi + AMP + fa12coa  (cytosol_0)
   Note: PROTEIN_ASSOCIATION:(C1R06.fsa_assembly.RAST.CDS.252 or C1R06.fsa_assembly.RAST.CDS.238 or C1R06.fsa_assembly.RAST.CDS.338 or C1R06.fsa_assembly.RAST.CDS.108 or C1R06.fsa_assembly.RAST.CDS.2556)

1817. P1 P4 bis5 adenosyl tetraphosphate nucleotidebisphosphohydrolase (C1R06_Kbase.sbml_R_rxn00095_c0)
   H2O + AppppA => 2 ADP  (cytosol_0)
   Note: PROTEIN_ASSOCIATION:C1R06.fsa_assembly.RAST.CDS.1247

1818. 3 hydroxyacyl acyl carrier protein dehydratase n C16 1 (C1R06_Kbase.sbml_R_rxn07978_c0)
   R 3 hydroxy cis palm 9 eoyl acyl carrier protein <=> H2O + trans 3 cis 9 palmitoleoyl acyl carrier protein  (cytosol_0)
   Note: PROTEIN_ASSOCIATION:C1R06.fsa_assembly.RAST.CDS.178

1819. polyphosphate kinase (C1R06_Kbase.sbml_R_rxn09176_c0)
   ATP + Phosphate <=> PPi + ADP  (cytosol_0)
   Note: PROTEIN_ASSOCIATION:C1R06.fsa_assembly.RAST.CDS.930

1820. hydrogen peroxide hydrogen peroxide oxidoreductase (C1R06_Kbase.sbml_R_rxn00006_c0)
   2 H2O + O2 => 2 H2O2  (cytosol_0)
   Note: PROTEIN_ASSOCIATION:C1R06.fsa_assembly.RAST.CDS.345

1821. Imidazole acetaldehyde NAD plus oxidoreductase (C1R06_Kbase.sbml_R_rxn02853_c0)
   H2O + NAD + Imidazole acetaldehyde => 2 H plus + NADH + 4 Imidazoleacetate  (cytosol_0)
   Note: PROTEIN_ASSOCIATION:(C1R06.fsa_assembly.RAST.CDS.3074 or C1R06.fsa_assembly.RAST.CDS.3133 or C1R06.fsa_assembly.RAST.CDS.229 or C1R06.fsa_assembly.RAST.CDS.1702 or C1R06.fsa_assembly.RAST.CDS.1530 or C1R06.fsa_assembly.RAST.CDS.2120 or C1R06.fsa_assembly.RAST.CDS.1504 or C1R06.fsa_assembly.RAST.CDS.2922 or C1R06.fsa_assembly.RAST.CDS.2357)

1822. Phenylacetate CoA ligase (C1R06_Kbase.sbml_R_rxn01842_c0)
   ATP + CoA + PACT => PPi + 2 H plus + AMP + Phenylacetyl CoA  (cytosol_0)
   Note: PROTEIN_ASSOCIATION:C1R06.fsa_assembly.RAST.CDS.1541

1823. GDP phosphohydrolase (C1R06_Kbase.sbml_R_rxn00236_c0)
   H2O + GDP => 2 H plus + Phosphate + GMP  (cytosol_0)
   Note: PROTEIN_ASSOCIATION:C1R06.fsa_assembly.RAST.CDS.1377

1824. isohexadecanoyl Diacylglycerol kinase (C1R06_Kbase.sbml_R_rxn10258_c0)
   ATP + 1 2 Diisohexadecanoyl sn glycerol => ADP + 1 2 diisohexadecanoyl sn glycerol 3 phosphate  (cytosol_0)
   Note: PROTEIN_ASSOCIATION:(C1R06.fsa_assembly.RAST.CDS.2280 or C1R06.fsa_assembly.RAST.CDS.3298)

1825. Lysophospholipase L2 2 acylglycerophosphoglycerol n C14 1 (C1R06_Kbase.sbml_R_rxn08847_c0)
   H2O + 2 Acyl sn glycero 3 phosphoglycerol tetradec 7 enoyl => H plus + tetradecenoate + Glycerophosphoglycerol  (cytosol_0)
   Note: PROTEIN_ASSOCIATION:C1R06.fsa_assembly.RAST.CDS.1981

1826. diacylglycerol kinase n C18 0 (C1R06_Kbase.sbml_R_rxn08299_c0)
   ATP + 1 2 Diacyl sn glycerol dioctadecanoyl => ADP + 1 2 dioctadecanoyl sn glycerol 3 phosphate  (cytosol_0)
   Note: PROTEIN_ASSOCIATION:(C1R06.fsa_assembly.RAST.CDS.2280 or C1R06.fsa_assembly.RAST.CDS.3298)

1827. Carbon dioxide ammonia ligase ADP forming carbamate phosphorylating (C1R06_Kbase.sbml_R_rxn00113_c0)
   2 ATP + H2O + CO2 + NH3 => 3 H plus + 2 ADP + Phosphate + Carbamoylphosphate  (cytosol_0)
   Note: PROTEIN_ASSOCIATION:C1R06.fsa_assembly.RAST.CDS.1112

1828. 5 carboxyamino 1 5 phospho D ribosylimidazole carboxymutase (C1R06_Kbase.sbml_R_rxn05115_c0)
   5 phosphoribosyl 5 carboxyaminoimidazole <=> 5 Phosphoribosyl 4 carboxy 5 aminoimidazole  (cytosol_0)
   Note: PROTEIN_ASSOCIATION:C1R06.fsa_assembly.RAST.CDS.2501

1829. ATP IDP phosphotransferase (C1R06_Kbase.sbml_R_rxn00515_c0)
   ATP + IDP <=> ADP + ITP  (cytosol_0)
   Note: PROTEIN_ASSOCIATION:C1R06.fsa_assembly.RAST.CDS.3613

1830. Inosine 5 triphosphate pyrophosphohydrolase (C1R06_Kbase.sbml_R_rxn00514_c0)
   H2O + ITP => PPi + 2 H plus + IMP  (cytosol_0)
   Note: PROTEIN_ASSOCIATION:C1R06.fsa_assembly.RAST.CDS.1933

1831. Inosine 5 monophosphate phosphohydrolase (C1R06_Kbase.sbml_R_rxn00831_c0)
   IMP + H2O => Phosphate + Inosine  (cytosol_0)
   Note: PROTEIN_ASSOCIATION:(C1R06.fsa_assembly.RAST.CDS.2798 or C1R06.fsa_assembly.RAST.CDS.1108 or (C1R06.fsa_assembly.RAST.CDS.3512 or C1R06.fsa_assembly.RAST.CDS.1108))

1832. 2 3 Dihydroxy 3 methylpentanoate hydro lyase (C1R06_Kbase.sbml_R_rxn03437_c0)
   2 3 Dihydroxy 3 methylvalerate => H2O + 3MOP  (cytosol_0)
   Note: PROTEIN_ASSOCIATION:C1R06.fsa_assembly.RAST.CDS.994

1833. 1D myo Inositol 4 phosphate phosphohydrolase (C1R06_Kbase.sbml_R_rxn00882_c0)
   H2O + Inositol 4 phosphate => Phosphate + L Inositol  (cytosol_0)
   Note: PROTEIN_ASSOCIATION:C1R06.fsa_assembly.RAST.CDS.3624

1834. S 3 Hydroxyisobutyryl CoA hydro lyase (C1R06_Kbase.sbml_R_rxn02949_c0)
   H2O + Methacrylyl CoA <=> S 3 Hydroxyisobutyryl CoA  (cytosol_0)
   Note: PROTEIN_ASSOCIATION:(C1R06.fsa_assembly.RAST.CDS.309 or C1R06.fsa_assembly.RAST.CDS.3057 or C1R06.fsa_assembly.RAST.CDS.2971 or C1R06.fsa_assembly.RAST.CDS.246 or C1R06.fsa_assembly.RAST.CDS.104 or C1R06.fsa_assembly.RAST.CDS.516 or C1R06.fsa_assembly.RAST.CDS.307 or C1R06.fsa_assembly.RAST.CDS.244 or C1R06.fsa_assembly.RAST.CDS.339 or C1R06.fsa_assembly.RAST.CDS.106)

1835. S 3 Hydroxyisobutyryl CoA hydrolase (C1R06_Kbase.sbml_R_rxn03433_c0)
   H2O + S 3 Hydroxyisobutyryl CoA => H plus + CoA + 3 Hydroxyisobutyrate  (cytosol_0)
   Note: PROTEIN_ASSOCIATION:C1R06.fsa_assembly.RAST.CDS.813

1836. ADP ribose ribophosphohydrolase (C1R06_Kbase.sbml_R_rxn00775_c0)
   H2O + ADPribose => 2 H plus + AMP + ribose 5 phosphate  (cytosol_0)
   Note: PROTEIN_ASSOCIATION:(C1R06.fsa_assembly.RAST.CDS.3955 or C1R06.fsa_assembly.RAST.CDS.3545)

1837. 2 5 dioxopentanoate NADP plus 5 oxidoreductase (C1R06_Kbase.sbml_R_rxn00196_c0)
   H2O + NADP + 2 5 Dioxopentanoate => 2 H plus + NADPH + 2 Oxoglutarate  (cytosol_0)
   Note: PROTEIN_ASSOCIATION:C1R06.fsa_assembly.RAST.CDS.319

1838. 2S 3S 3 Hydroxy 2 methylbutanoyl CoA hydro liase (C1R06_Kbase.sbml_R_rxn02934_c0)
   2 methyl 3 hydroxy butyryl CoA <=> H2O + Tiglyl CoA  (cytosol_0)
   Note: PROTEIN_ASSOCIATION:(C1R06.fsa_assembly.RAST.CDS.244 or C1R06.fsa_assembly.RAST.CDS.339 or C1R06.fsa_assembly.RAST.CDS.106 or C1R06.fsa_assembly.RAST.CDS.307 or C1R06.fsa_assembly.RAST.CDS.104 or C1R06.fsa_assembly.RAST.CDS.516 or C1R06.fsa_assembly.RAST.CDS.2971 or C1R06.fsa_assembly.RAST.CDS.246 or C1R06.fsa_assembly.RAST.CDS.309 or C1R06.fsa_assembly.RAST.CDS.3057)

1839. Branched chain acyl CoA dehydrogenase (C1R06_Kbase.sbml_R_rxn02270_c0)
   FADH2 + Tiglyl CoA => H plus + FAD + 2 Methylbutyryl CoA  (cytosol_0)
   Note: PROTEIN_ASSOCIATION:C1R06.fsa_assembly.RAST.CDS.815

1840. ATP ribose 1 5 bisphosphate phosphotransferase (C1R06_Kbase.sbml_R_rxn04651_c0)
   ATP + Ribose 1 5 bisphosphate => H plus + ADP + PRPP  (cytosol_0)
   Note: PROTEIN_ASSOCIATION:C1R06.fsa_assembly.RAST.CDS.3250

1841. 13 methyl 3 hydroxy tetra decanoyl ACP hydro lyase (C1R06_Kbase.sbml_R_rxn05402_c0)
   13 methyl 3 hydroxy tetra decanoyl ACP <=> H2O + 13 methyl trans tetra dec 2 enoyl ACP  (cytosol_0)
   Note: PROTEIN_ASSOCIATION:C1R06.fsa_assembly.RAST.CDS.178

1842. O phospho L serine phosphohydrolase (C1R06_Kbase.sbml_R_rxn00420_c0)
   H2O + phosphoserine => Phosphate + L Serine  (cytosol_0)
   Note: PROTEIN_ASSOCIATION:(C1R06.fsa_assembly.RAST.CDS.2696 or C1R06.fsa_assembly.RAST.CDS.3540 or C1R06.fsa_assembly.RAST.CDS.137 or C1R06.fsa_assembly.RAST.CDS.3799)

1843. isoheptadecanoyl Diacylglycerol kinase (C1R06_Kbase.sbml_R_rxn10253_c0)
   ATP + 1 2 Diisoheptadecanoyl sn glycerol <=> ADP + 1 2 diisoheptadecanoyl sn glycerol 3 phosphate  (cytosol_0)
   Note: PROTEIN_ASSOCIATION:(C1R06.fsa_assembly.RAST.CDS.3298 or C1R06.fsa_assembly.RAST.CDS.2280)

1844. 3 hydroxyacyl acyl carrier protein dehydratase n C18 0 (C1R06_Kbase.sbml_R_rxn07979_c0)
   R 3 Hydroxyoctadecanoyl acyl carrierprotein <=> H2O + trans octadec 2 enoyl acyl carrier protein  (cytosol_0)
   Note: PROTEIN_ASSOCIATION:C1R06.fsa_assembly.RAST.CDS.1119

1845. hydrogenobyrinic acid a c diamide cobalt cobalt ligase ADP forming (C1R06_Kbase.sbml_R_rxn03542_c0)
   ATP + H2O + Co2 plus + Hydrogenobyrinate diamide => 2 H plus + ADP + Phosphate + CobIIyrinate diamide  (cytosol_0)
   Note: PROTEIN_ASSOCIATION:C1R06.fsa_assembly.RAST.CDS.1165

1846. D glycero beta D manno heptose 7 phosphate aldose ketose isomerase (C1R06_Kbase.sbml_R_rxn03917_c0)
   Sedoheptulose7 phosphate <=> D Glycero D manno heptose7 phosphate  (cytosol_0)
   Note: PROTEIN_ASSOCIATION:C1R06.fsa_assembly.RAST.CDS.1914

1847. ATP D glycero beta D manno heptose 7 phosphate 1 phosphotransferase (C1R06_Kbase.sbml_R_rxn03918_c0)
   ATP + D Glycero D manno heptose7 phosphate => H plus + ADP + D Glycero D manno heptose1 7 bisphosphate  (cytosol_0)
   Note: PROTEIN_ASSOCIATION:(C1R06.fsa_assembly.RAST.CDS.1910 or C1R06.fsa_assembly.RAST.CDS.1910)

1848. D glycero beta D manno heptose 1 7 bisphosphate 7 phosphohydrolase (C1R06_Kbase.sbml_R_rxn03919_c0)
   H2O + D Glycero D manno heptose1 7 bisphosphate => Phosphate + D Glycero D manno heptose1 phosphate  (cytosol_0)
   Note: PROTEIN_ASSOCIATION:C1R06.fsa_assembly.RAST.CDS.2490

1849. ATP D glycero beta D manno heptose 1 phosphate adenylyltransferase (C1R06_Kbase.sbml_R_rxn03916_c0)
   ATP + D Glycero D manno heptose1 phosphate => PPi + ADP D glycero D manno heptose  (cytosol_0)
   Note: PROTEIN_ASSOCIATION:(C1R06.fsa_assembly.RAST.CDS.1910 or C1R06.fsa_assembly.RAST.CDS.1910)